AGORA2 Escherichia coli P02997067 6: Methionine and cysteine metabolism
Organism: Escherichia coli P02997067 6
20 reactions and 22 genes.

1. Methyltransferase, EC 2.1.1.-
   5 Methyltetrahydropteroyltri L glutamate + S-Adenosyl-L-homocysteine + proton <=> S-Adenosyl-L-methionine + Tetrahydropteroyltri L glutamate  (cytosol)
   Genes: ECP029970676_RS24535

2. S-adenosylhomocysteine nucleosidase reversible, EC 3.2.2.9
   S-Adenosyl-L-homocysteine + Water <=> Adenine + S-Ribosyl-L-homocysteine  (cytosol)
   Genes: ECP029970676_RS03105 and ECP029970676_RS03105

3. S-ribosylhomocysteine cleavage enzyme, EC 4.4.1.21
   S-Ribosyl-L-homocysteine => 4,5-dihydroxy-2,3-pentanedione + L-homocysteine  (cytosol)
   Genes: ECP029970676_RS18315

4. Cystathionine Beta-Synthase, EC 4.2.1.22
   L-homocysteine + L-serine => L-cystathionine + Water  (cytosol)
   Genes: 1116131.3.3286_5.peg or 1116131.3.3292_5.peg

5. cystathionine b-lyase, EC 4.4.1.8
   L-cystathionine + Water => L-homocysteine + Ammonium + Pyruvate  (cytosol)
   Genes: 1116131.3.3993_18.peg

6. Methionine Synthase, EC 2.1.1.13
   5-Methyltetrahydrofolate + L-homocysteine => proton + L-methionine + 5,6,7,8-Tetrahydrofolate  (cytosol)
   Genes: 1116131.3.5064.peg

7. Methionine Adenosyltransferase, EC 2.5.1.6
   ATP + Water + L-methionine => S-Adenosyl-L-methionine + hydrogenphosphate + Diphosphate  (cytosol)
   Genes: ECP029970676_RS19850

8. L-methionine-S-oxide reductase, reversible, EC 1.8.4.13, 1.8.4.14
   L-Methionine Sulfoxide + Reduced thioredoxin <=> Water + L-methionine + Oxidized thioredoxin  (cytosol)
   Genes: ECP029970676_RS26775

9. cysteine synthase (Thiosulfate), EC 2.5.1.47
   O-Acetyl-L-serine + Reduced thioredoxin + thiosulfate(2-) <=> Acetate + L-cysteine + proton + Sulfite + Oxidized thioredoxin  (cytosol)
   Genes: ECP029970676_RS16795

10. Cysteine Desulfhydrase, EC 4.4.1.1
   L-cysteine + Water => Hydrogen sulfide + Ammonium + Pyruvate  (cytosol)
   Genes: ECP029970676_RS20270

11. cysteine synthase, EC 2.5.1.47
   O-Acetyl-L-serine + Hydrogen sulfide => Acetate + L-cysteine + proton  (cytosol)
   Genes: 1116131.3.3286_5.peg or 1116131.3.3292_5.peg

12. O-Acetyl-L-homoserine succinate-lyase (adding cysteine), EC 2.5.1.48
   O-Acetyl-L-homoserine + L-cysteine => Acetate + L-cystathionine + proton  (cytosol)
   Genes: 1116131.3.4991.peg

13. O-succinylhomoserine lyase reversible, EC 4.2.99.9
   L-cysteine + O-Succinyl-L-homoserine <=> L-cystathionine + proton + Succinate  (cytosol)
   Genes: ECP029970676_RS25365

14. O-succinylhomoserine lyase (elimination), reversible, EC 4.2.99.9
   Water + O-Succinyl-L-homoserine <=> 2-Oxobutanoate + proton + Ammonium + Succinate  (cytosol)
   Genes: ECP029970676_RS25365

15. 5 methyltetrahydropteroyltriglutamate homocysteine S methyltransferase, EC 2.1.1.14
   5 Methyltetrahydropteroyltri L glutamate + L-homocysteine => L-methionine + Tetrahydropteroyltri L glutamate  (cytosol)
   Genes: 1116131.3.4827_18.peg

16. homoserine O-succinyltransferase, EC 2.3.1.46
   L-homoserine + Succinyl-CoA => Coenzyme A + O-Succinyl-L-homoserine  (cytosol)
   Genes: 1116131.3.5056.peg

17. RE3009C
   Phosphoadenosine phosphosulfate + Reduced thioredoxin => 2 proton + adenosine 3,5-bismonophosphate(4-) + Sulfite + Oxidized thioredoxin  (cytosol)
   Genes: unknown gene and ECP029970676_RS18720

18. Serine acetyltransferase (EC 2.3.1.30)
   Acetyl-CoA + L-serine => O-Acetyl-L-serine + Coenzyme A  (cytosol)
   Genes: 1116131.3.4596_1.peg or 1116131.3.771_4.peg

19. 2-keto-4-methylthiobutyrate transamination, EC 2.6.1.5, 2.6.1.57
   2-keto-4-methylthiobutyrate + L-glutamate => 2-Oxoglutarate + L-methionine  (cytosol)
   Genes: ECP029970676_RS05365

20. L-Serine Ammonia-Lyase Ec:4.3.1.17
   L-serine => Ammonium + Pyruvate  (cytosol)
   Genes: (ECP029970676_RS20790 or ECP029970676_RS18900 or ECP029970676_RS13305) and (ECP029970676_RS13305 or ECP029970676_RS18900 or ECP029970676_RS20790)